One subsystem of TRUNC_050 (petemeng/metagenomics-best-practices), a genome-scale metabolic model of an organism or community that the file does not name: 7 reactions and 8 genes.

reaction | equation | compartment | EC | gene rule | PMID
hydrogen-carbonate:L-glutamine amido-ligase (ADP-forming, carbamate-phosphorylating) | H2O + 2 ATP + L-Glutamine + H2CO3 => 2 H+ + 2 ADP + Phosphate + Carbamoylphosphate + L-Glutamate | cytosol | 6.3.5.5 | TRUNC_050__k141_45374_31 and TRUNC_050__k141_45374_32 | -
Acetyl-CoA:L-glutamate N-acetyltransferase | Acetyl-CoA + L-Glutamate => H+ + CoA + N-Acetyl-L-glutamate | cytosol | 2.3.1.1 | TRUNC_050__k141_49171_13 | -
N2-Acetyl-L-ornithine:2-oxoglutarate aminotransferase | 2-Oxoglutarate + N-Acetylornithine <=> L-Glutamate + 2-Acetamido-5-oxopentanoate | cytosol | 2.6.1.11 | TRUNC_050__k141_26498_12 or TRUNC_050__k141_50134_84 | -
N-acetyl-L-glutamate-5-semialdehyde:NADP+ 5-oxidoreductase (phosphrylating) | Phosphate + NADP + 2-Acetamido-5-oxopentanoate <=> H+ + NADPH + n-acetylglutamyl-phosphate | cytosol | 1.2.1.38 | TRUNC_050__k141_50134_40 | -
Carbamoyl-phosphate:L-ornithine carbamoyltransferase | Carbamoylphosphate + Ornithine => H+ + Phosphate + Citrulline | cytosol | 2.1.3.3 | TRUNC_050__k141_50134_85 | -
L-Citrulline:L-aspartate ligase (AMP-forming) | ATP + L-Aspartate + Citrulline => 2 H+ + AMP + PPi + L-Argininosuccinate | cytosol | 6.3.4.5 | TRUNC_050__k141_50134_86 | -
rxn07456 | NH3 + 2 ATP + H2CO3 => 2 H+ + 2 ADP + Phosphate + Carbamoylphosphate | cytosol | 6.3.5.5 | TRUNC_050__k141_45374_31 and TRUNC_050__k141_45374_32 | -

Genes: TRUNC_050__k141_49171_13, TRUNC_050__k141_45374_31, TRUNC_050__k141_45374_32, TRUNC_050__k141_50134_85, TRUNC_050__k141_50134_86, TRUNC_050__k141_26498_12, TRUNC_050__k141_50134_84, TRUNC_050__k141_50134_40

Subsystem: L-arginine biosynthesis II (acetyl cycle)